Cardiolipin Biosynthesis CL(15:0/15:0/18:1(9Z)/22:0) (SMP0097722, PW098745)

Organism: Drosophila melanogaster
Category: Metabolite Pathway / Metabolic

Summary:
Cardiolipin (CL) is an important component of the inner mitochondrial membrane where it constitutes about 20% of the total lipid composition. It is essential for the optimal function of numerous enzymes that are involved in mitochondrial energy metabolism (Wikipedia). Cardiolipin biosynthesis occurs mainly in the mitochondria, but there also exists an alternative synthesis route for CDP-diacylglycerol that takes place in the endoplasmic reticulum. This second route may supplement this pathway. All membrane-localized enzymes are coloured dark green in the image. First, dihydroxyacetone phosphate (or glycerone phosphate) from glycolysis is used by the cytosolic enzyme glycerol-3-phosphate dehydrogenase [NAD(+)] to synthesize sn-glycerol 3-phosphate. Second, the mitochondrial outer membrane enzyme glycerol-3-phosphate acyltransferase esterifies an acyl-group to the sn-1 position of sn-glycerol 3-phosphate to form 1-acyl-sn-glycerol 3-phosphate (lysophosphatidic acid or LPA). Third, the enzyme 1-acyl-sn-glycerol-3-phosphate acyltransferase converts LPA into phosphatidic acid (PA or 1,2-diacyl-sn-glycerol 3-phosphate) by esterifying an acyl-group to the sn-2 position of the glycerol backbone. PA is then transferred to the inner mitochondrial membrane to continue cardiolipin synthesis. Fourth, magnesium-dependent phosphatidate cytidylyltransferase catalyzes the conversion of PA into CDP-diacylglycerol. Fifth, CDP-diacylglycerol--glycerol-3-phosphate 3-phosphatidyltransferase synthesizes phosphatidylglycerophosphate (PGP). Sixth, phosphatidylglycerophosphatase and protein-tyrosine phosphatase dephosphorylates PGP to form phosphatidylglycerol (PG). Last, cardiolipin synthase catalyzes the synthesis of cardiolipin by transferring a phosphatidyl group from a second CDP-diacylglycerol to PG. It requires a divalent metal cation cofactor.

Proteins:
Phosphatidate cytidylyltransferase (CdsA-RA, B6IDT4); BcDNA.GH07066 (mino, Q9Y137); 1-acyl-sn-glycerol-3-phosphate acyltransferase (Agpat1, Q9VYJ4); Glycerol-3-phosphate dehydrogenase [NAD(+)], cytoplasmic (Gpdh, Q9VML0); CDP-diacylglycerol--glycerol-3-phosphate 3-phosphatidyltransferase (PL D, Q9VE36); Phosphatidylglycerophosphatase and protein-tyrosine phosphatase 1 (PTPMT1, Q9VCI6); Probable cardiolipin synthase (CMP-forming) (CLS, Q9VBN4)

Metabolites:
CDP-DG(15:0/15:0); CDP-DG(18:1(9Z)/22:0); CL(15:0/15:0/18:1(9Z)/22:0); Coenzyme A; Cytidine monophosphate; Cytidine triphosphate; Dihydroxyacetone phosphate; Glycerol 3-phosphate; Hydrogen Ion; LPA(15:0/0:0); NAD; NADH; PA(15:0/15:0); PG(15:0/15:0); PGP(15:0/15:0); Pentadecanoyl-CoA; Phosphate; Pyrophosphate; Water

Steps:
1. NADH + Dihydroxyacetone phosphate + Hydrogen Ion => NAD + Glycerol 3-phosphate; enzyme: Glycerol-3-phosphate dehydrogenase [NAD(+)], cytoplasmic (Gpdh)
2. Pentadecanoyl-CoA + Glycerol 3-phosphate => Coenzyme A + LPA(15:0/0:0); enzyme: BcDNA.GH07066 (mino)
3. Pentadecanoyl-CoA + LPA(15:0/0:0) => Coenzyme A + PA(15:0/15:0); enzyme: 1-acyl-sn-glycerol-3-phosphate acyltransferase (Agpat1)
4. Transport: PA(15:0/15:0) [Mitochondrial Outer Membrane] => PA(15:0/15:0) [Mitochondrial Inner Membrane]
5. Cytidine triphosphate + PA(15:0/15:0) => CDP-DG(15:0/15:0) + Pyrophosphate; enzyme: Phosphatidate cytidylyltransferase (CdsA-RA); EC 2.7.7.41
6. CDP-DG(15:0/15:0) + Glycerol 3-phosphate => Cytidine monophosphate + PGP(15:0/15:0); enzyme: CDP-diacylglycerol--glycerol-3-phosphate 3-phosphatidyltransferase (PL D); EC 2.7.8.5
7. Water + PGP(15:0/15:0) => PG(15:0/15:0) + Phosphate; enzyme: Phosphatidylglycerophosphatase and protein-tyrosine phosphatase 1 (PTPMT1)
8. CDP-DG(18:1(9Z)/22:0) + PG(15:0/15:0) => Cytidine monophosphate + CL(15:0/15:0/18:1(9Z)/22:0); enzyme: Probable cardiolipin synthase (CMP-forming) (CLS)

Linked pathways:
Glycolysis via Dihydroxyacetone phosphate

References:
PMID 21676256, PMID 22409430, PMID 21985965, PMID 10731132, PMID 12537568, PMID 12537572